Galactose metabolism - Methylobacterium sp. NMS14P
KEGG pathway mens00052
Organism: Methylobacterium sp. NMS14P (Prokaryotes > Bacteria > Alphaproteobacteria > Methylobacterium)
Projected from a reference pathway through KEGG orthologs, so not all of it need apply to this organism.
Only part of this genome's gene assignments is listed here.
Class: Metabolism > Carbohydrate metabolism

Reactions:
  alpha-D-Glucose <=> alpha-D-Glucose 6-phosphate. ATP + alpha-D-Glucose <=> ADP + alpha-D-Glucose 6-phosphate (R01786, EC 2.7.1.2). Catalysed by glucokinase: LOK46_28745.
  D-Glucose 1-phosphate <=> UDP-glucose. UTP + D-Glucose 1-phosphate <=> Diphosphate + UDP-glucose (R00289, EC 2.7.7.9). Catalysed by UTP--glucose-1-phosphate uridylyltransferase: galU (LOK46_00195).
